Pathway: Biosynthesis of nucleotide sugars - Providencia stuartii 2017-45-35
KEGG pathway ptha01250
Organism: Providencia stuartii 2017-45-35 (Prokaryotes > Bacteria > Enterobacteria > Providencia)
Derived from the reference map by orthology, which does not show that the pathway is active here.
Class: Pathway map

UDP-MurNAc biosynthesis, Fru-6P => UDP-MurNAc (module M00995, complete in this genome):
(1) D-Fructose 6-phosphate => D-Glucosamine 6-phosphate. L-Glutamine + D-Fructose 6-phosphate <=> L-Glutamate + D-Glucosamine 6-phosphate (R00768, EC 2.6.1.16). Catalysed by glutamine---fructose-6-phosphate transaminase (isomerizing): glmS (OI982_12855).
(2) D-Glucosamine 6-phosphate => alpha-D-Glucosamine 1-phosphate. alpha-D-Glucosamine 1-phosphate <=> D-Glucosamine 6-phosphate (R02060, EC 5.4.2.10). Catalysed by phosphoglucosamine mutase: glmM (OI982_10995).
(3) alpha-D-Glucosamine 1-phosphate => N-Acetyl-alpha-D-glucosamine 1-phosphate. Acetyl-CoA + alpha-D-Glucosamine 1-phosphate <=> CoA + N-Acetyl-alpha-D-glucosamine 1-phosphate (R05332, EC 2.3.1.157). Catalysed by bifunctional UDP-N-acetylglucosamine pyrophosphorylase / glucosamine-1-phosphate N-acetyltransferase: glmU (OI982_12860).
(4) N-Acetyl-alpha-D-glucosamine 1-phosphate => UDP-N-acetyl-alpha-D-glucosamine. UTP + N-Acetyl-alpha-D-glucosamine 1-phosphate <=> Diphosphate + UDP-N-acetyl-alpha-D-glucosamine (R00416, EC 2.7.7.23). Catalysed by bifunctional UDP-N-acetylglucosamine pyrophosphorylase / glucosamine-1-phosphate N-acetyltransferase: glmU.
(5) UDP-N-acetyl-alpha-D-glucosamine => UDP-N-acetyl-3-(1-carboxyvinyl)-D-glucosamine. Phosphoenolpyruvate + UDP-N-acetyl-alpha-D-glucosamine <=> UDP-N-acetyl-3-(1-carboxyvinyl)-D-glucosamine + Orthophosphate (R00660, EC 2.5.1.7). Catalysed by UDP-N-acetylglucosamine 1-carboxyvinyltransferase: murA (OI982_09575).
(6) UDP-N-acetyl-3-(1-carboxyvinyl)-D-glucosamine => UDP-N-acetylmuramate. UDP-N-acetylmuramate + NAD+ <=> UDP-N-acetyl-3-(1-carboxyvinyl)-D-glucosamine + NADH + H+ (R03191, EC 1.3.1.98). Catalysed by UDP-N-acetylmuramate dehydrogenase: murB (OI982_11895). Alternatively: UDP-N-acetylmuramate + NADP+ <=> UDP-N-acetyl-3-(1-carboxyvinyl)-D-glucosamine + NADPH + H+ (R03192, EC 1.3.1.98). Catalysed by UDP-N-acetylmuramate dehydrogenase: murB.

ADP-LDmanHep biosynthesis, sedoheptulose-7P => ADP-LDmanHep (module M00064, complete in this genome):
(1) Sedoheptulose 7-phosphate <=> D-glycero-beta-D-manno-Heptose 7-phosphate (R05645, EC 5.3.1.28). Catalysed by D-sedoheptulose 7-phosphate isomerase: lpcA (OI982_17835).
(2) D-glycero-beta-D-manno-Heptose 7-phosphate => D-glycero-beta-D-manno-Heptose 1,7-bisphosphate. ATP + D-glycero-beta-D-manno-Heptose 7-phosphate <=> ADP + D-glycero-beta-D-manno-Heptose 1,7-bisphosphate (R05646, EC 2.7.1.167). Catalysed by D-beta-D-heptose 7-phosphate kinase / D-beta-D-heptose 1-phosphate adenosyltransferase: hldE (OI982_09150).
(3) D-glycero-beta-D-manno-Heptose 1,7-bisphosphate => D-glycero-beta-D-manno-Heptose 1-phosphate. D-glycero-beta-D-manno-Heptose 1,7-bisphosphate + H2O <=> D-glycero-beta-D-manno-Heptose 1-phosphate + Orthophosphate (R05647, EC 3.1.3.82). Catalysed by D-glycero-D-manno-heptose 1,7-bisphosphate phosphatase: gmhB (OI982_07595).
(4) D-glycero-beta-D-manno-Heptose 1-phosphate => ADP-D-glycero-beta-D-manno-heptose. ATP + D-glycero-beta-D-manno-Heptose 1-phosphate <=> Diphosphate + ADP-D-glycero-beta-D-manno-heptose (R05644, EC 2.7.7.70). Catalysed by D-beta-D-heptose 7-phosphate kinase / D-beta-D-heptose 1-phosphate adenosyltransferase: hldE.
(5) ADP-D-glycero-beta-D-manno-heptose <=> ADP-L-glycero-beta-D-manno-heptose (R05176, EC 5.1.3.20). Catalysed by ADP-L-glycero-D-manno-heptose 6-epimerase: rfaD (OI982_12380).

CMP-KDO biosynthesis, ribulose-5P => CMP-KDO (module M00063, complete in this genome):
(1) D-Ribulose 5-phosphate => D-Arabinose 5-phosphate. D-Arabinose 5-phosphate <=> D-Ribulose 5-phosphate (R01530, EC 5.3.1.13). Catalysed by arabinose-5-phosphate isomerase: kdsD (OI982_09610).
(2) D-Arabinose 5-phosphate => 3-Deoxy-D-manno-octulosonate 8-phosphate. 3-Deoxy-D-manno-octulosonate 8-phosphate + Orthophosphate <=> Phosphoenolpyruvate + D-Arabinose 5-phosphate + H2O (R03254, EC 2.5.1.55). Catalysed by 2-dehydro-3-deoxyphosphooctonate aldolase (KDO 8-P synthase): kdsA (OI982_03290).
(3) 3-Deoxy-D-manno-octulosonate 8-phosphate => 3-Deoxy-D-manno-octulosonate. 3-Deoxy-D-manno-octulosonate 8-phosphate + H2O <=> 3-Deoxy-D-manno-octulosonate + Orthophosphate (R03350, EC 3.1.3.45). Catalysed by 3-deoxy-D-manno-octulosonate 8-phosphate phosphatase (KDO 8-P phosphatase): kdsC (OI982_09615).
(4) 3-Deoxy-D-manno-octulosonate => CMP-3-deoxy-D-manno-octulosonate. CTP + 3-Deoxy-D-manno-octulosonate <=> Diphosphate + CMP-3-deoxy-D-manno-octulosonate (R03351, EC 2.7.7.38). Catalysed by 3-deoxy-manno-octulosonate cytidylyltransferase (CMP-KDO synthetase): kdsB (OI982_06095).

Und-P-alpha-L-Ara4N biosynthesis, UDP-Glc => UDP-L-Ara4FN => Und-P-alpha-L-Ara4N (module M00761, complete in this genome):
(1) UDP-glucose => UDP-glucuronate. UDP-glucose + H2O + 2 NAD+ <=> UDP-glucuronate + 2 NADH + 2 H+ (R00286, EC 1.1.1.22). Catalysed by UDPglucose 6-dehydrogenase: OI982_12550.
(2) UDP-glucuronate => UDP-L-Ara4O. UDP-glucuronate + NAD+ <=> UDP-L-Ara4O + CO2 + NADH + H+ (R07658, EC 1.1.1.305). Catalysed by UDP-4-amino-4-deoxy-L-arabinose formyltransferase / UDP-glucuronic acid dehydrogenase (UDP-4-keto-hexauronic acid decarboxylating): arnA (OI982_03970).
(3) UDP-L-Ara4O => UDP-L-Ara4N. UDP-L-Ara4O + L-Glutamate <=> UDP-L-Ara4N + 2-Oxoglutarate (R07659, EC 2.6.1.87). Catalysed by UDP-4-amino-4-deoxy-L-arabinose-oxoglutarate aminotransferase: arnB (OI982_03980).
(4) UDP-L-Ara4N => UDP-L-Ara4FN. 10-Formyltetrahydrofolate + UDP-L-Ara4N <=> Tetrahydrofolate + UDP-L-Ara4FN (R07660, EC 2.1.2.13). Catalysed by UDP-4-amino-4-deoxy-L-arabinose formyltransferase / UDP-glucuronic acid dehydrogenase (UDP-4-keto-hexauronic acid decarboxylating): arnA.
(5) UDP-L-Ara4FN => Undecaprenyl phosphate alpha-L-Ara4FN. UDP-L-Ara4FN + di-trans,poly-cis-Undecaprenyl phosphate <=> Undecaprenyl phosphate alpha-L-Ara4FN + UDP (R07661, EC 2.4.2.53). Catalysed by undecaprenyl-phosphate 4-deoxy-4-formamido-L-arabinose transferase: arnC (OI982_03975).
(6) Undecaprenyl phosphate alpha-L-Ara4FN => Undecaprenyl phosphate alpha-L-Ara4N. Undecaprenyl phosphate alpha-L-Ara4FN + H2O <=> Undecaprenyl phosphate alpha-L-Ara4N + Formate (R07662, EC 3.5.1.-). Catalysed by undecaprenyl phosphate-alpha-L-ara4FN deformylase: arnD (OI982_03965).

dTDP-D-Fuc4NAc biosynthesis, Glc-1P => dTDP-D-Fuc4NAc (module M01025, complete in this genome):
(1) D-Glucose 1-phosphate => dTDP-glucose. dTTP + D-Glucose 1-phosphate <=> Diphosphate + dTDP-glucose (R02328, EC 2.7.7.24). Catalysed by glucose-1-phosphate thymidylyltransferase: rfbA (OI982_11495), rfbA (OI982_12245).
(2) dTDP-glucose => dTDP-4-oxo-6-deoxy-D-glucose. dTDP-glucose <=> dTDP-4-oxo-6-deoxy-D-glucose + H2O (R06513, EC 4.2.1.46). Catalysed by dTDP-glucose 4,6-dehydratase: rffG (OI982_11500), rfbB (OI982_12240).
(3) dTDP-4-oxo-6-deoxy-D-glucose => dTDP-4-amino-4,6-dideoxy-D-galactose. dTDP-4-amino-4,6-dideoxy-D-galactose + 2-Oxoglutarate <=> dTDP-4-oxo-6-deoxy-D-glucose + L-Glutamate (R04438, EC 2.6.1.59). Catalysed by dTDP-4-amino-4,6-dideoxygalactose transaminase: rffA (OI982_11485).
(4) dTDP-4-amino-4,6-dideoxy-D-galactose => dTDP-4-acetamido-4,6-dideoxy-alpha-D-galactose. Acetyl-CoA + dTDP-4-amino-4,6-dideoxy-D-galactose <=> CoA + dTDP-4-acetamido-4,6-dideoxy-alpha-D-galactose (R10142, EC 2.3.1.210). Catalysed by dTDP-4-amino-4,6-dideoxy-D-galactose acyltransferase: rffC (OI982_11490).

UDP-Glc biosynthesis, Glc => UDP-Glc (module M00549, complete in this genome):
(1) alpha-D-Glucose => alpha-D-Glucose 6-phosphate. Polyphosphate + alpha-D-Glucose <=> Polyphosphate + alpha-D-Glucose 6-phosphate (R02189, EC 2.7.1.63). Catalysed by polyphosphate glucokinase: OI982_13495.
(2) alpha-D-Glucose 6-phosphate => D-Glucose 1-phosphate. D-Glucose 1-phosphate <=> alpha-D-Glucose 6-phosphate (R00959, EC 5.4.2.2). Catalysed by phosphoglucomutase: pgm (OI982_06150).
(3) D-Glucose 1-phosphate => UDP-glucose. UTP + D-Glucose 1-phosphate <=> Diphosphate + UDP-glucose (R00289, EC 2.7.7.9). Catalysed by UTP--glucose-1-phosphate uridylyltransferase: galU (OI982_01630), galU (OI982_17085).

UDP-Gal biosynthesis, Gal => UDP-Gal (module M00554, complete in this genome):
(1) alpha-D-Galactose => alpha-D-Galactose 1-phosphate. ATP + alpha-D-Galactose <=> ADP + alpha-D-Galactose 1-phosphate (R01092, EC 2.7.1.6). Catalysed by galactokinase: galK (OI982_19960).
(2) alpha-D-Galactose 1-phosphate => UDP-alpha-D-galactose. UDP-glucose + alpha-D-Galactose 1-phosphate <=> D-Glucose 1-phosphate + UDP-alpha-D-galactose (R00955, EC 2.7.7.12). Catalysed by UDPglucose--hexose-1-phosphate uridylyltransferase: OI982_19955.

UDP-ManNAcA biosynthesis, UDP-GlcNAc => UDP-ManNAcA (module M01014, complete in this genome):
(1) UDP-N-acetyl-alpha-D-glucosamine <=> UDP-N-acetyl-D-mannosamine (R00420, EC 5.1.3.14). Catalysed by UDP-N-acetylglucosamine 2-epimerase (non-hydrolysing): wecB (OI982_11510).
(2) UDP-N-acetyl-D-mannosamine => UDP-N-acetyl-D-mannosaminouronate. UDP-N-acetyl-D-mannosamine + 2 NAD+ + H2O <=> UDP-N-acetyl-D-mannosaminouronate + 2 NADH + 2 H+ (R03317, EC 1.1.1.336). Catalysed by UDP-N-acetyl-D-mannosaminuronic acid dehydrogenase: wecC (OI982_11505).

GDP-DDmanHep biosynthesis, sedoheptulose-7P => GDP-DDmanHep (module M01028, partly present):
(1) Sedoheptulose 7-phosphate <=> D-glycero-alpha-D-manno-Heptose 7-phosphate (R09769, EC 5.3.1.28). Catalysed by D-sedoheptulose 7-phosphate isomerase: lpcA.
(2) D-glycero-alpha-D-manno-Heptose 7-phosphate => D-glycero-alpha-D-manno-Heptose 1,7-bisphosphate. Reaction R09770. No gene is listed for this step.
(3) D-glycero-alpha-D-manno-Heptose 1,7-bisphosphate => D-glycero-alpha-D-manno-Heptose 1-phosphate. D-glycero-alpha-D-manno-Heptose 1,7-bisphosphate + H2O <=> D-glycero-alpha-D-manno-Heptose 1-phosphate + Orthophosphate (R09771, EC 3.1.3.83). Catalysed by D-glycero-D-manno-heptose 1,7-bisphosphate phosphatase: gmhB.
(4) D-glycero-alpha-D-manno-Heptose 1-phosphate => GDP-D-glycero-alpha-D-manno-heptose. Reaction R09772. No gene is listed for this step.

Further reactions:
- D-Fructose 6-phosphate <=> D-Mannose 6-phosphate. D-Mannose 6-phosphate <=> D-Fructose 6-phosphate (R00772, EC 5.3.1.8). Catalysed by mannose-6-phosphate isomerase: manA (OI982_01940).
- 1,6-Anhydro-N-acetyl-beta-muramate => N-Acetylmuramic acid 6-phosphate. ATP + 1,6-Anhydro-N-acetyl-beta-muramate + H2O <=> ADP + N-Acetylmuramic acid 6-phosphate (R12755, EC 2.7.1.170). Catalysed by anhydro-N-acetylmuramic acid kinase: anmK (OI982_03725).
- N-Acetyl-D-glucosamine => N-Acetyl-D-glucosamine 6-phosphate. ATP + N-Acetyl-D-glucosamine <=> ADP + N-Acetyl-D-glucosamine 6-phosphate (R01201, EC 2.7.1.59). Catalysed by N-acetylglucosamine kinase: nagK (OI982_12750).
- UDP-glucuronate <=> UDP-D-galacturonate (R01385, EC 5.1.3.6). Catalysed by UDP-glucuronate 4-epimerase: OI982_12555.
- UDP-glucose <=> UDP-alpha-D-galactose (R00291, EC 5.1.3.2). Catalysed by UDP-glucose 4-epimerase: galE (OI982_12320), galE (OI982_19950).
- D-Glucose 1-phosphate => ADP-glucose. ATP + D-Glucose 1-phosphate <=> Diphosphate + ADP-glucose (R00948, EC 2.7.7.27). Catalysed by glucose-1-phosphate adenylyltransferase: glgC (OI982_19250).
- alpha-D-Glucose 6-phosphate <=> D-Fructose 6-phosphate (R13199, EC 5.3.1.9). Catalysed by glucose-6-phosphate isomerase: pgi (OI982_14750).
- D-Fructose => D-Fructose 6-phosphate. ATP + D-Fructose <=> ADP + D-Fructose 6-phosphate (R00760, EC 2.7.1.4). Catalysed by fructokinase: mak (OI982_16480), OI982_18490.

Modules complete in this genome:
- CMP-KDO biosynthesis, ribulose-5P => CMP-KDO (M00063)
- ADP-LDmanHep biosynthesis, sedoheptulose-7P => ADP-LDmanHep (M00064)
- UDP-Glc biosynthesis, Glc => UDP-Glc (M00549)
- Und-P-alpha-L-Ara4N biosynthesis, UDP-Glc => UDP-L-Ara4FN => Und-P-alpha-L-Ara4N (M00761)
- UDP-Gal biosynthesis, Gal => UDP-Gal (M00554)
- UDP-GlcNAc biosynthesis, prokaryotes, Fru-6P => UDP-GlcNAc (M00909)
- UDP-MurNAc biosynthesis, Fru-6P => UDP-MurNAc (M00995)
- UDP-GlcA/GalA biosynthesis, UDP-Glc => UDP-GlcA => UDP-GalA (M00999)
- UDP-ManNAcA biosynthesis, UDP-GlcNAc => UDP-ManNAcA (M01014)
- dTDP-D-Fuc4NAc biosynthesis, Glc-1P => dTDP-D-Fuc4NAc (M01025)
